# Nitrogen cycle - Paenibacillus kribbensis
KEGG pathway pkb01310
Organism: Paenibacillus kribbensis (Prokaryotes > Bacteria > Bacilli > Paenibacillus)
Genes are placed on KEGG's reference pathway by orthology. The organism may not use every step.
Class: Pathway map

Assimilatory nitrate reduction, nitrate => ammonia (module M00531, complete in this genome)
1. Nitrate => Nitrite. Nitrite + Acceptor + H2O <=> Nitrate + Reduced acceptor (R00798, EC 1.7.99.-). Catalysed by nitrate reductase / nitrite oxidoreductase, alpha subunit: B4V02_07440, B4V02_16815; nitrate reductase / nitrite oxidoreductase, beta subunit: B4V02_07445, B4V02_16810; assimilatory nitrate reductase catalytic subunit: B4V02_09330; nitrate reductase gamma subunit: B4V02_07455, B4V02_16800.
2. Nitrite => Ammonia. Ammonia + 2 H2O + 6 Oxidized ferredoxin <=> Nitrite + 6 Reduced ferredoxin + 6 H+ (R00790, EC 1.7.7.1). Catalysed by ferredoxin-nitrite reductase: B4V02_02540. Alternatively: Ammonia + 3 NAD+ + 2 H2O <=> Nitrite + 3 NADH + 3 H+ (R00787, EC 1.7.1.4). Catalysed by nitrite reductase [NAD(P)H] small subunit: B4V02_09350, B4V02_21965; nitrite reductase [NAD(P)H] large subunit: B4V02_09325, B4V02_09345, B4V02_21970. Alternatively: Ammonia + 3 NADP+ + 2 H2O <=> Nitrite + 3 NADPH + 3 H+ (R00789, EC 1.7.1.4). Catalysed by nitrite reductase [NAD(P)H] small subunit: B4V02_09350, B4V02_21965; nitrite reductase [NAD(P)H] large subunit: B4V02_09325, B4V02_09345, B4V02_21970.

Further reactions
Nitrogen => Ammonia. 16 ATP + Nitrogen + 8 Reduced ferredoxin + 8 H+ + 16 H2O <=> 16 Orthophosphate + 16 ADP + 8 Oxidized ferredoxin + 2 Ammonia + Hydrogen (R05185, EC 1.18.6.1). Catalysed by nitrogenase molybdenum-iron protein alpha chain: B4V02_20050; nitrogenase iron protein NifH: B4V02_20055; nitrogenase molybdenum-iron protein beta chain: B4V02_20045.
Nitrate => Nitrite. Nitrate + Hydroquinone <=> Nitrite + Quinone + H2O (R09497, EC 1.7.5.1). Catalysed by nitrate reductase / nitrite oxidoreductase, alpha subunit: B4V02_07440, B4V02_16815; nitrate reductase / nitrite oxidoreductase, beta subunit: B4V02_07445, B4V02_16810; nitrate reductase gamma subunit: B4V02_07455, B4V02_16800.

Modules complete in this genome
Assimilatory nitrate reduction, nitrate => ammonia (M00531)
Nitrogen fixation, nitrogen => ammonia (M00175)
